Path2Models BMID000000142008: Methane metabolism
Organism: Porphyromonas asaccharolytica (strain ATCC 25260 / DSM 20707 / VPI 4198)
19 reactions and 34 genes.
The model assigns no subsystems; reactions are grouped by the KEGG pathway of their KEGG reaction, so a group may be only a fragment of its pathway. Arrows are two-way because the pipeline did not curate directions.

- D-fructofuranose 1,6-bisphosphate(4-) <=> D-glyceraldehyde 3-phosphate + glycerone phosphate in the intracellular. D-fructose-1,6-bisphosphate D-glyceraldehyde-3-phosphate-lyase (glycerone-phosphate-forming) (EC 4.1.2.13), encoded by PORAS_RS05905 [Poras_1181] or MetaCyc_GJ3V_1225_MONOMER.
- glycerone + D-glyceraldehyde 3-phosphate <=> D-xylulose 5-phosphate(2-) + formaldehyde in the intracellular. D-Xylulose-5-phosphate:formaldehyde glycolaldehydetransferase (EC 2.2.1.3), encoded by MetaCyc_GJ3V_258_MONOMER.
- H(+) + D-fructofuranose 1,6-bisphosphate(4-) + ADP <=> ATP + beta-D-fructofuranose 6-phosphate(2-) in the intracellular. ATP:D-fructose-6-phosphate 1-phosphotransferase (EC 2.7.1.11), encoded by pfkA [Poras_1134] or PORAS_RS08490 [Poras_1705] or MetaCyc_GJ3V_1177_MONOMER.
- H2O + D-fructofuranose 1,6-bisphosphate(4-) <=> beta-D-fructofuranose 6-phosphate(2-) + phosphate in the intracellular. D-Fructose-1,6-bisphosphate 1-phosphohydrolase (EC 3.1.3.11), encoded by PORAS_RS08490 [Poras_1705] or pfkA [Poras_1134] or MetaCyc_GJ3V_1760_MONOMER.
- H(+) + NADH(2-) + oxaloacetate <=> NAD(+) + (S)-malate in the intracellular. (S)-malate:NAD+ oxidoreductase (EC 1.1.1.299, 1.1.1.37, 1.1.1.38), encoded by PORAS_RS03470 [Poras_0700].
- H(+) + NADH(2-) + 3-phospho-hydroxypyruvate <=> 3-phospho-D-glycerate + NAD(+) in the intracellular. 3-Phospho-D-glycerate:NAD+ 2-oxidoreductase (EC 1.1.1.95), encoded by PORAS_RS06525 [Poras_1304] or MetaCyc_GJ3V_1350_MONOMER.
- 3-phospho-D-glycerate <=> 2-phospho-D-glycerate in the intracellular. 2-Phospho-D-glycerate 2,3-phosphomutase (EC 5.4.2.1, 5.4.2.4), encoded by gpmA [Poras_1363] or MetaCyc_GJ3V_196_MONOMER or MetaCyc_GJ3V_199_MONOMER or MetaCyc_GJ3V_1558_MONOMER.
- H2O + phosphoenolpyruvate <=> 2-phospho-D-glycerate in the intracellular. 2-phospho-D-glycerate hydro-lyase (phosphoenolpyruvate-forming) (EC 4.2.1.11), encoded by eno [Poras_0336] or MetaCyc_GJ3V_344_MONOMER.
- 2-oxoglutarate + O-phospho-L-serine <=> 3-phospho-hydroxypyruvate + L-glutamate in the intracellular. 3-Phosphoserine:2-oxoglutarate aminotransferase (EC 2.6.1.52), encoded by serC [Poras_1303] or MetaCyc_GJ3V_1349_MONOMER.
- H2O + O-phospho-L-serine <=> L-serine + phosphate in the intracellular. O-phospho-L-serine phosphohydrolase (EC 3.1.3.2, 3.1.3.26, 3.1.3.3, 3.1.3.8), encoded by serB [Poras_1511] or MetaCyc_GJ3V_1561_MONOMER.
- (6R)-5,10-methylenetetrahydrofolate + H2O + glycine <=> L-serine + (6S)-5,6,7,8-tetrahydrofolate in the intracellular. 5,10-Methylenetetrahydrofolate:glycine hydroxymethyltransferase (EC 2.1.2.1), encoded by glyA [Poras_1721] or gcvT [Poras_1228] or MetaCyc_GJ3V_1776_MONOMER.
- H2O + glycine + 5,10-methylenetetrahydromethanopterin(3-) <=> L-serine + 5,6,7,8-tetrahydromethanopterin(3-) in the intracellular. 5,10-methylenetetrahydromethanopterin:glycine hydroxymethyltransferase (EC 2.1.2.-, 2.1.2.1), encoded by glyA [Poras_1721].
- L-serine + glyoxylate <=> glycine + 3-hydroxypyruvate in the intracellular. L-Serine:glyoxylate aminotransferase (EC 2.6.1.45), encoded by glyA [Poras_1721].
- CoA + acetyl phosphate(2-) <=> acetyl-CoA(4-) + phosphate in the intracellular. acetyl-CoA:phosphate acetyltransferase (EC 2.3.1.8), encoded by pta [Poras_1714] or MetaCyc_GJ3V_1769_MONOMER.
- H(+) + CO(2) + reduced ferredoxin + acetyl-CoA(4-) <=> CoA + oxidized ferredoxin + pyruvate in the intracellular. pyruvate:ferredoxin 2-oxidoreductase (CoA-acetylating) (EC 1.2.7.-, 1.2.7.1), encoded by lpdA [Poras_1362] or nifJ [Poras_0869] or MetaCyc_GJ3V_1362_MONOMER.
- H2O + pyruvate + ATP <=> 2 H(+) + AMP + phosphoenolpyruvate + phosphate in the intracellular. ATP:pyruvate,water phosphotransferase (EC 2.7.9.2), encoded by MetaCyc_GJ3V_266_MONOMER.
- H(+) + oxaloacetate + phosphate <=> CO(2) + H2O + phosphoenolpyruvate in the intracellular. phosphate:oxaloacetate carboxy-lyase (adding phosphate;phosphoenolpyruvate-forming) (EC 4.1.1.31), encoded by pckA [Poras_0944].
- acetyl phosphate(2-) + ADP <=> acetate + ATP in the intracellular. ATP:acetate phosphotransferase (EC 2.7.2.1, 2.7.2.15), encoded by PORAS_RS08530 [Poras_1713] or MetaCyc_GJ3V_1768_MONOMER.
- (2R)-2-O-phosphonato-3-sulfonatolactate(4-) + H2O <=> (R)-3-sulfolactate + phosphate in the intracellular. (R)-2-phospho-3-sulfolactate phosphohydrolase (EC 3.1.3.71), encoded by PORAS_RS06130 [Poras_1226] or MetaCyc_GJ3V_1270_MONOMER.

Genes: PORAS_RS05905, MetaCyc_GJ3V_1225_MONOMER, eno, MetaCyc_GJ3V_344_MONOMER, gpmA, MetaCyc_GJ3V_196_MONOMER, MetaCyc_GJ3V_199_MONOMER, MetaCyc_GJ3V_1558_MONOMER, pfkA, PORAS_RS08490, MetaCyc_GJ3V_1177_MONOMER, MetaCyc_GJ3V_1760_MONOMER, PORAS_RS03470, PORAS_RS06525, MetaCyc_GJ3V_1350_MONOMER, serC, MetaCyc_GJ3V_1349_MONOMER, serB, MetaCyc_GJ3V_1561_MONOMER, glyA, gcvT, MetaCyc_GJ3V_1776_MONOMER, pta, MetaCyc_GJ3V_1769_MONOMER, PORAS_RS08530, MetaCyc_GJ3V_1768_MONOMER, PORAS_RS06130, MetaCyc_GJ3V_1270_MONOMER, lpdA, nifJ, MetaCyc_GJ3V_1362_MONOMER, pckA, MetaCyc_GJ3V_258_MONOMER, MetaCyc_GJ3V_266_MONOMER